AGORA2 Staphylococcus epidermidis ERR2221338: Exchange/demand reaction
Organism: Staphylococcus epidermidis ERR2221338
163 reactions and 112 genes.

reaction | equation | compartment | EC | gene rule | PMID
DM_atp_c_: Demand for ATP, Cytosolic | ATP + Water → ADP + proton + hydrogenphosphate | cytosol | - | - | -
dreplication: DNA replication | → DNA replication | cytosol | - | unknown gene and ERR2221338.contigs.RAST.CDS.2345 and ERR2221338.contigs.RAST.CDS.2471 and ERR2221338.contigs.RAST.CDS.2277 and ERR2221338.contigs.RAST.CDS.2276 and ERR2221338.contigs.RAST.CDS.2261 and unknown gene and ERR2221338.contigs.RAST.CDS.1067 and (ERR2221338.contigs.RAST.CDS.375 or ERR2221338.contigs.RAST.CDS.1617 or ERR2221338.contigs.RAST.CDS.1404) and ERR2221338.contigs.RAST.CDS.2369 and ERR2221338.contigs.RAST.CDS.581 and ERR2221338.contigs.RAST.CDS.313 and ERR2221338.contigs.RAST.CDS.1668 and ERR2221338.contigs.RAST.CDS.1667 and ERR2221338.contigs.RAST.CDS.1371 and ERR2221338.contigs.RAST.CDS.1545 and ERR2221338.contigs.RAST.CDS.1372 and ERR2221338.contigs.RAST.CDS.1664 and ERR2221338.contigs.RAST.CDS.1663 and ERR2221338.contigs.RAST.CDS.1088 and ERR2221338.contigs.RAST.CDS.2453 and ERR2221338.contigs.RAST.CDS.1051 and ERR2221338.contigs.RAST.CDS.580 | -
pbiosynthesis: Protein biosynthesis | → Protein biosynthesis | cytosol | - | ERR2221338.contigs.RAST.CDS.577 and ERR2221338.contigs.RAST.CDS.2028 and ERR2221338.contigs.RAST.CDS.1461 and ERR2221338.contigs.RAST.CDS.1455 and ERR2221338.contigs.RAST.CDS.2023 and ERR2221338.contigs.RAST.CDS.2029 and ERR2221338.contigs.RAST.CDS.1454 and ERR2221338.contigs.RAST.CDS.1447 and ERR2221338.contigs.RAST.CDS.2408 and ERR2221338.contigs.RAST.CDS.2448 and unknown gene and ERR2221338.contigs.RAST.CDS.2039 and ERR2221338.contigs.RAST.CDS.1045 and ERR2221338.contigs.RAST.CDS.575 and ERR2221338.contigs.RAST.CDS.1028 and ERR2221338.contigs.RAST.CDS.1616 and ERR2221338.contigs.RAST.CDS.1459 and ERR2221338.contigs.RAST.CDS.2030 and ERR2221338.contigs.RAST.CDS.1468 and ERR2221338.contigs.RAST.CDS.2449 and (ERR2221338.contigs.RAST.CDS.1449 or ERR2221338.contigs.RAST.CDS.1390) and (ERR2221338.contigs.RAST.CDS.216 or ERR2221338.contigs.RAST.CDS.59) and ERR2221338.contigs.RAST.CDS.1488 and ERR2221338.contigs.RAST.CDS.1443 and ERR2221338.contigs.RAST.CDS.1662 and ERR2221338.contigs.RAST.CDS.1677 and ERR2221338.contigs.RAST.CDS.1452 and ERR2221338.contigs.RAST.CDS.2244 and ERR2221338.contigs.RAST.CDS.1450 and ERR2221338.contigs.RAST.CDS.1145 and ERR2221338.contigs.RAST.CDS.1435 and ERR2221338.contigs.RAST.CDS.1108 and ERR2221338.contigs.RAST.CDS.2368 and ERR2221338.contigs.RAST.CDS.307 and ERR2221338.contigs.RAST.CDS.1522 and ERR2221338.contigs.RAST.CDS.1445 and ERR2221338.contigs.RAST.CDS.1670 and ERR2221338.contigs.RAST.CDS.1436 and ERR2221338.contigs.RAST.CDS.1077 and ERR2221338.contigs.RAST.CDS.2423 and unknown genes and ERR2221338.contigs.RAST.CDS.2041 and ERR2221338.contigs.RAST.CDS.2397 and ERR2221338.contigs.RAST.CDS.1618 and ERR2221338.contigs.RAST.CDS.1453 and ERR2221338.contigs.RAST.CDS.1438 and ERR2221338.contigs.RAST.CDS.1144 and ERR2221338.contigs.RAST.CDS.1085 and ERR2221338.contigs.RAST.CDS.2452 and ERR2221338.contigs.RAST.CDS.1440 and ERR2221338.contigs.RAST.CDS.2022 and (ERR2221338.contigs.RAST.CDS.2034 or ERR2221338.contigs.RAST.CDS.1391 or ERR2221338.contigs.RAST.CDS.2334) and ERR2221338.contigs.RAST.CDS.1437 and ERR2221338.contigs.RAST.CDS.1444 and ERR2221338.contigs.RAST.CDS.1149 and ERR2221338.contigs.RAST.CDS.1497 and ERR2221338.contigs.RAST.CDS.1060 and ERR2221338.contigs.RAST.CDS.280 and ERR2221338.contigs.RAST.CDS.1451 and ERR2221338.contigs.RAST.CDS.2425 and ERR2221338.contigs.RAST.CDS.1439 and ERR2221338.contigs.RAST.CDS.2407 and ERR2221338.contigs.RAST.CDS.352 and ERR2221338.contigs.RAST.CDS.1442 and ERR2221338.contigs.RAST.CDS.288 and ERR2221338.contigs.RAST.CDS.1460 and ERR2221338.contigs.RAST.CDS.1441 and ERR2221338.contigs.RAST.CDS.1469 and ERR2221338.contigs.RAST.CDS.1954 and ERR2221338.contigs.RAST.CDS.1463 and ERR2221338.contigs.RAST.CDS.1448 and ERR2221338.contigs.RAST.CDS.1446 and ERR2221338.contigs.RAST.CDS.2434 and ERR2221338.contigs.RAST.CDS.2358 and ERR2221338.contigs.RAST.CDS.576 and ERR2221338.contigs.RAST.CDS.1063 | -
rtranscription: RNA transcription | → RNA transcription | cytosol | - | ERR2221338.contigs.RAST.CDS.1061 and unknown gene and ERR2221338.contigs.RAST.CDS.1462 and ERR2221338.contigs.RAST.CDS.1068 and ERR2221338.contigs.RAST.CDS.2025 and unknown gene and ERR2221338.contigs.RAST.CDS.2344 and ERR2221338.contigs.RAST.CDS.2026 and ERR2221338.contigs.RAST.CDS.1681 and ERR2221338.contigs.RAST.CDS.1680 and ERR2221338.contigs.RAST.CDS.1035 and ERR2221338.contigs.RAST.CDS.1661 and ERR2221338.contigs.RAST.CDS.2247 | -
Boundary reactions, cytosol, leaves the system: 4-Hydroxy-benzyl alcohol; 5-deoxyribose; 5-Methylthio-D-ribose; Biotin.
Boundary reactions, cytosol, both ways: 4,5-dihydroxy-2,3-pentanedione; Produced biomass; Peptidoglycan polymer (n-1 subunits).
Boundary reactions, extracellular space, both ways: meso-2,6-Diaminoheptanedioate; 2-Oxobutanoate; Acetate; Acetaldehyde; N-acetyl-D-glucosamine; (R)-Acetoin; Adenine; Adenosine; 2-Oxoglutarate; D-alanine; L-alanine; L-alanyl-L-aspartate; L-alanyl-L-glutamine; L-alanyl-L-glutamate; L-alanylglycine; L-alanyl-L-histidine; L-alanyl-L-leucine; L-alanyl-L-threonine; L-arabinose; Arbutin; L-arginine; Arsenobetaine; arsenite; arsenate; L-aspartate; Biotin; benzoate; Benzamide; calcium(2+); Cadmium; L-cysteinylglycine; Choline; Choline sulfate; Citrate; Chloride; Carbon dioxide; Co2+; L-Carnitine; crotonobetaine; Cu2+; L-cysteine; Cytidine; 2-deoxyadenosine; Deoxycytidine; laurate; Deoxyguanosine; Diacetyl; Deoxyinosine; 2-deoxy-D-ribose; Deoxyuridine; Ethanol; Fe2+; Fe3+; Ferrichrome; Formate; D-Fructose; L-Fucose 1-phosphate; Fumarate; D-Glucose 6-phosphate; galactitol; D-Glucosamine; gamma-butyrobetaine; glycolaldehyde; D-glucose; D-gluconate; L-glutamine; L-glutamate; Glycine; Glycyl-L-asparagine; Glycyl-L-aspartate; glycine betaine; Glycerol; Glycerol 3-phosphate; Gly-Cys; Glycyl-L-glutamine; Glycyl-L-glutamate; Glycylleucine; Glycyl-L-methionine; Glycylphenylalanine; Glycylproline; Glycyl-L-tyrosine; Guanine; proton; Water; Hg2+; L-histidine; Hypoxanthine; L-isoleucine; Inosine; potassium; D-lactate; L-lactate; Lactose; L-leucine; L-lysine; L-malate; Maltose; D-Mannose; D-Mannose 6-phosphate; methanol; D-Methionine; L-methionine; L-methionyl-L-alanine; L-methionine-R-sulfoxide; L-Methionine Sulfoxide; magnesium; Mn2+; D-Mannitol; Menaquinone 7; Menaquinone 8; Sodium; Nicotinate; Nicotinamide; Ammonium; Nitrite; O2; octadecanoate (n-C18:0); Ornithine; oxalate(2-); Lead; L-phenylalanine; Protoheme; hydrogenphosphate; (R)-Pantothenate; Diphosphate; L-proline; Putrescine; Pyridoxal; D-ribose; Riboflavin; Salicin; D-glucitol; D-serine; L-serine; Siroheme; sulfate; Spermidine; Succinate; Sucrose; Thiamin; L-threonine; Thymidine; Trehalose; L-tryptophan; tetradecanoate (n-C14:0); L-tyrosine; uracil; Urea; Uridine; L-valine.
Boundary reactions, extracellular space, both ways: Xanthine; Zinc.

Genes: ERR2221338.contigs.RAST.CDS.2345, ERR2221338.contigs.RAST.CDS.2471, ERR2221338.contigs.RAST.CDS.2277, ERR2221338.contigs.RAST.CDS.2276, ERR2221338.contigs.RAST.CDS.2261, ERR2221338.contigs.RAST.CDS.1067, ERR2221338.contigs.RAST.CDS.375, ERR2221338.contigs.RAST.CDS.1617, ERR2221338.contigs.RAST.CDS.1404, ERR2221338.contigs.RAST.CDS.2369, ERR2221338.contigs.RAST.CDS.581, ERR2221338.contigs.RAST.CDS.313, ERR2221338.contigs.RAST.CDS.1668, ERR2221338.contigs.RAST.CDS.1667, ERR2221338.contigs.RAST.CDS.1371, ERR2221338.contigs.RAST.CDS.1545, ERR2221338.contigs.RAST.CDS.1372, ERR2221338.contigs.RAST.CDS.1664, ERR2221338.contigs.RAST.CDS.1663, ERR2221338.contigs.RAST.CDS.1088, ERR2221338.contigs.RAST.CDS.2453, ERR2221338.contigs.RAST.CDS.1051, ERR2221338.contigs.RAST.CDS.580, ERR2221338.contigs.RAST.CDS.577, ERR2221338.contigs.RAST.CDS.2028, ERR2221338.contigs.RAST.CDS.1461, ERR2221338.contigs.RAST.CDS.1455, ERR2221338.contigs.RAST.CDS.2023, ERR2221338.contigs.RAST.CDS.2029, ERR2221338.contigs.RAST.CDS.1454, ERR2221338.contigs.RAST.CDS.1447, ERR2221338.contigs.RAST.CDS.2408, ERR2221338.contigs.RAST.CDS.2448, ERR2221338.contigs.RAST.CDS.2039, ERR2221338.contigs.RAST.CDS.1045, ERR2221338.contigs.RAST.CDS.575, ERR2221338.contigs.RAST.CDS.1028, ERR2221338.contigs.RAST.CDS.1616, ERR2221338.contigs.RAST.CDS.1459, ERR2221338.contigs.RAST.CDS.2030, ERR2221338.contigs.RAST.CDS.1468, ERR2221338.contigs.RAST.CDS.2449, ERR2221338.contigs.RAST.CDS.1449, ERR2221338.contigs.RAST.CDS.1390, ERR2221338.contigs.RAST.CDS.216, ERR2221338.contigs.RAST.CDS.59, ERR2221338.contigs.RAST.CDS.1488, ERR2221338.contigs.RAST.CDS.1443, ERR2221338.contigs.RAST.CDS.1662, ERR2221338.contigs.RAST.CDS.1677, ERR2221338.contigs.RAST.CDS.1452, ERR2221338.contigs.RAST.CDS.2244, ERR2221338.contigs.RAST.CDS.1450, ERR2221338.contigs.RAST.CDS.1145, ERR2221338.contigs.RAST.CDS.1435, ERR2221338.contigs.RAST.CDS.1108, ERR2221338.contigs.RAST.CDS.2368, ERR2221338.contigs.RAST.CDS.307, ERR2221338.contigs.RAST.CDS.1522, ERR2221338.contigs.RAST.CDS.1445, ERR2221338.contigs.RAST.CDS.1670, ERR2221338.contigs.RAST.CDS.1436, ERR2221338.contigs.RAST.CDS.1077, ERR2221338.contigs.RAST.CDS.2423, ERR2221338.contigs.RAST.CDS.2041, ERR2221338.contigs.RAST.CDS.2397, ERR2221338.contigs.RAST.CDS.1618, ERR2221338.contigs.RAST.CDS.1453, ERR2221338.contigs.RAST.CDS.1438, ERR2221338.contigs.RAST.CDS.1144, ERR2221338.contigs.RAST.CDS.1085, ERR2221338.contigs.RAST.CDS.2452, ERR2221338.contigs.RAST.CDS.1440, ERR2221338.contigs.RAST.CDS.2022, ERR2221338.contigs.RAST.CDS.2034, ERR2221338.contigs.RAST.CDS.1391, ERR2221338.contigs.RAST.CDS.2334, ERR2221338.contigs.RAST.CDS.1437, ERR2221338.contigs.RAST.CDS.1444, ERR2221338.contigs.RAST.CDS.1149, ERR2221338.contigs.RAST.CDS.1497, ERR2221338.contigs.RAST.CDS.1060, ERR2221338.contigs.RAST.CDS.280, ERR2221338.contigs.RAST.CDS.1451, ERR2221338.contigs.RAST.CDS.2425, ERR2221338.contigs.RAST.CDS.1439, ERR2221338.contigs.RAST.CDS.2407, ERR2221338.contigs.RAST.CDS.352, ERR2221338.contigs.RAST.CDS.1442, ERR2221338.contigs.RAST.CDS.288, ERR2221338.contigs.RAST.CDS.1460, ERR2221338.contigs.RAST.CDS.1441, ERR2221338.contigs.RAST.CDS.1469, ERR2221338.contigs.RAST.CDS.1954, ERR2221338.contigs.RAST.CDS.1463, ERR2221338.contigs.RAST.CDS.1448, ERR2221338.contigs.RAST.CDS.1446, ERR2221338.contigs.RAST.CDS.2434, ERR2221338.contigs.RAST.CDS.2358, ERR2221338.contigs.RAST.CDS.576, ERR2221338.contigs.RAST.CDS.1063, ERR2221338.contigs.RAST.CDS.1061, ERR2221338.contigs.RAST.CDS.1462, ERR2221338.contigs.RAST.CDS.1068, ERR2221338.contigs.RAST.CDS.2025, ERR2221338.contigs.RAST.CDS.2344, ERR2221338.contigs.RAST.CDS.2026, ERR2221338.contigs.RAST.CDS.1681, ERR2221338.contigs.RAST.CDS.1680, ERR2221338.contigs.RAST.CDS.1035, ERR2221338.contigs.RAST.CDS.1661, ERR2221338.contigs.RAST.CDS.2247